modelPP_Insulin (edkerk/pcSecYeastSpecies): Reactions with no subsystem (part 7 of 115)
Organism: Komagataella phaffii GS115
18082 reactions and 849 genes.

1277. FAS5_16_no_1_fwd_complex_formation
   PAS_chr1-1_0008_folding + PAS_chr1-4_0295_folding → FAS5_16_no_1_fwd_complex  (cytoplasm)

1278. FAS5_18_no_1_fwd_complex_formation
   PAS_chr1-1_0008_folding + PAS_chr1-4_0295_folding → FAS5_18_no_1_fwd_complex  (cytoplasm)

1279. PAS_chr1-1_0008 Misfolding
   PAS_chr1-1_0008_folding → PAS_chr1-1_0008_misfolding  (cytoplasm)

1280. PAS_chr1-1_0008 Misfolding
   PAS_chr1-1_0008_misfolding → PAS_chr1-1_0008_subunit  (cytoplasm)

1281. r_PAS_chr1-1_0008_subunit_degradation
   2689 H2O + 2689 ATP + PAS_chr1-1_0008_subunit → 2689 H+ + 2689 Phosphate + 85 L-Glutamine + 141 L-Glutamate + 2689 ADP + 40 L-Methionine + 167 L-Serine + 138 L-Alanine + 97 L-Aspartate + 143 Glycine + 86 L-Asparagine + 73 L-Arginine + 23 L-Tryptophan + 103 L-Phenylalanine + 147 L-Lysine + 66 L-Tyrosine + 125 L-Threonine + 14 L-Cysteine + 186 L-Leucine + 41 L-Histidine + 160 L-Valine + 102 L-Proline + 133 L-Isoleucine  (cytoplasm)

1282. r_PAS_chr1-1_0009_peptide_translation
   5910 H2O + 2955 ATP + 2955 GTP + 58 L-Tyrosyl-tRNA(Tyr) + 88 L-Alanyl-tRNA(Ala) + 72 L-Arginyl-tRNA(Arg) + 78 L-Asparaginyl-tRNA(Asn) + 9 L-Cysteinyl-tRNA(Cys) + 50 L-Glutaminyl-tRNA(Gln) + 82 Glycyl-tRNA(Gly) + 33 L-Histidyl-tRNA(His) + 98 L-Isoleucyl-tRNA(Ile) + 147 L-Leucyl-tRNA(Leu) + 84 L-Lysine-tRNA (Lys) + 28 L-Methionyl-tRNA (Met) + 61 L-Phenylalanyl-tRNA(Phe) + 64 L-Prolyl-tRNA(Pro) + 168 L-Seryl-tRNA(Ser) + 75 L-Threonyl-tRNA(Thr) + 13 L-Tryptophanyl-tRNA(Trp) + 105 L-Valyl-tRNA(Val) + 76 L-Aspartyl-tRNA(Asp) + 88 L-Glutamyl-tRNA(Glu) → 5910 H+ + 5910 Phosphate + 2955 ADP + 2955 GDP + 58 tRNA(Tyr) + 88 tRNA(Ala) + 72 tRNA(Arg) + 78 tRNA(Asn) + 9 tRNA(Cys) + 50 tRNA(Gln) + 82 tRNA(Gly) + 33 tRNA(His) + 98 tRNA(Ile) + 147 tRNA(Leu) + 84 tRNA(Lys) + 28 tRNA(Met) + 61 tRNA(Phe) + 64 tRNA(Pro) + 168 tRNA(Ser) + 75 tRNA(Thr) + 13 tRNA(Trp) + 105 tRNA(Val) + 76 tRNA(Asp) + 88 tRNA (Glu) + PAS_chr1-1_0009_peptide  (cytoplasm)

1283. PAS_chr1-1_0009 signal peptide recognition
   PAS_chr1-1_0009_peptide → PAS_chr1-1_0009_translocate_1  (cytoplasm)

1284. PAS_chr1-1_0009 signal peptide recognition
   PAS_chr1-1_0009_translocate_1 → PAS_chr1-1_0009_translocate_2  (cytoplasm)

1285. Biding of PAS_chr1-1_0009-SRPC-SRC to the translocator SEC61C SRCPC and SRC dissociation
   2 H2O + 2 GTP + PAS_chr1-1_0009_translocate_2 → H+ + 2 Phosphate + 2 GDP + PAS_chr1-1_0009_translocate_3  (cytoplasm)

1286. Biding of PAS_chr1-1_0009-SRPC-SRC to the translocator SEC61C alternative SRCPC and SRC dissociation
   2 H2O + 2 GTP + PAS_chr1-1_0009_translocate_2 → H+ + 2 Phosphate + 2 GDP + PAS_chr1-1_0009_translocate_3  (cytoplasm)

1287. r_PAS_chr1-1_0013_peptide_translation
   2174 H2O + 1087 ATP + 1087 GTP + 25 L-Tyrosyl-tRNA(Tyr) + 18 L-Alanyl-tRNA(Ala) + 25 L-Arginyl-tRNA(Arg) + 26 L-Asparaginyl-tRNA(Asn) + 6 L-Cysteinyl-tRNA(Cys) + 22 L-Glutaminyl-tRNA(Gln) + 35 Glycyl-tRNA(Gly) + 27 L-Histidyl-tRNA(His) + 47 L-Isoleucyl-tRNA(Ile) + 55 L-Leucyl-tRNA(Leu) + 32 L-Lysine-tRNA (Lys) + 12 L-Methionyl-tRNA (Met) + 34 L-Phenylalanyl-tRNA(Phe) + 20 L-Prolyl-tRNA(Pro) + 35 L-Seryl-tRNA(Ser) + 22 L-Threonyl-tRNA(Thr) + 15 L-Tryptophanyl-tRNA(Trp) + 37 L-Valyl-tRNA(Val) + 26 L-Aspartyl-tRNA(Asp) + 24 L-Glutamyl-tRNA(Glu) → 2174 H+ + 2174 Phosphate + 1087 ADP + 1087 GDP + 25 tRNA(Tyr) + 18 tRNA(Ala) + 25 tRNA(Arg) + 26 tRNA(Asn) + 6 tRNA(Cys) + 22 tRNA(Gln) + 35 tRNA(Gly) + 27 tRNA(His) + 47 tRNA(Ile) + 55 tRNA(Leu) + 32 tRNA(Lys) + 12 tRNA(Met) + 34 tRNA(Phe) + 20 tRNA(Pro) + 35 tRNA(Ser) + 22 tRNA(Thr) + 15 tRNA(Trp) + 37 tRNA(Val) + 26 tRNA(Asp) + 24 tRNA (Glu) + PAS_chr1-1_0013_peptide  (cytoplasm)

1288. PAS_chr1-1_0013_Post_translation_PSTA_sec_RAC_complex
   PAS_chr1-1_0013_peptide → PAS_chr1-1_0013_translocate_1  (cytoplasm)

1289. PAS_chr1-1_0013_Post_translation_PSTA_sec_Ssa1_Ydj1_Snl1_complex
   H2O + ATP + PAS_chr1-1_0013_translocate_1 → H+ + Phosphate + ADP + PAS_chr1-1_0013_translocate_2  (cytoplasm)

1290. PAS_chr1-1_0013_Post_translation_PSTA_sec_SEC61SEC63C_complex
   PAS_chr1-1_0013_translocate_2 → PAS_chr1-1_0013_translocate_3  (cytoplasm)

1291. r_PAS_chr1-1_0028_peptide_translation
   2126 H2O + 1063 ATP + 1063 GTP + 15 L-Tyrosyl-tRNA(Tyr) + 38 L-Alanyl-tRNA(Ala) + 23 L-Arginyl-tRNA(Arg) + 21 L-Asparaginyl-tRNA(Asn) + 14 L-Cysteinyl-tRNA(Cys) + 24 L-Glutaminyl-tRNA(Gln) + 51 Glycyl-tRNA(Gly) + 4 L-Histidyl-tRNA(His) + 45 L-Isoleucyl-tRNA(Ile) + 53 L-Leucyl-tRNA(Leu) + 18 L-Lysine-tRNA (Lys) + 17 L-Methionyl-tRNA (Met) + 45 L-Phenylalanyl-tRNA(Phe) + 17 L-Prolyl-tRNA(Pro) + 25 L-Seryl-tRNA(Ser) + 36 L-Threonyl-tRNA(Thr) + 9 L-Tryptophanyl-tRNA(Trp) + 37 L-Valyl-tRNA(Val) + 21 L-Aspartyl-tRNA(Asp) + 18 L-Glutamyl-tRNA(Glu) → 2126 H+ + 2126 Phosphate + 1063 ADP + 1063 GDP + 15 tRNA(Tyr) + 38 tRNA(Ala) + 23 tRNA(Arg) + 21 tRNA(Asn) + 14 tRNA(Cys) + 24 tRNA(Gln) + 51 tRNA(Gly) + 4 tRNA(His) + 45 tRNA(Ile) + 53 tRNA(Leu) + 18 tRNA(Lys) + 17 tRNA(Met) + 45 tRNA(Phe) + 17 tRNA(Pro) + 25 tRNA(Ser) + 36 tRNA(Thr) + 9 tRNA(Trp) + 37 tRNA(Val) + 21 tRNA(Asp) + 18 tRNA (Glu) + PAS_chr1-1_0028_peptide  (cytoplasm)

1292. PAS_chr1-1_0028_Post_translation_PSTA_sec_RAC_complex
   PAS_chr1-1_0028_peptide → PAS_chr1-1_0028_translocate_1  (cytoplasm)

1293. PAS_chr1-1_0028_Post_translation_PSTA_sec_Ssa1_Ydj1_Snl1_complex
   H2O + ATP + PAS_chr1-1_0028_translocate_1 → H+ + Phosphate + ADP + PAS_chr1-1_0028_translocate_2  (cytoplasm)

1294. PAS_chr1-1_0028_Post_translation_PSTA_sec_SEC61SEC63C_complex
   PAS_chr1-1_0028_translocate_2 → PAS_chr1-1_0028_translocate_3  (cytoplasm)

1295. r_PAS_chr1-1_0030_peptide_translation
   2342 H2O + 1171 ATP + 1171 GTP + 19 L-Tyrosyl-tRNA(Tyr) + 55 L-Alanyl-tRNA(Ala) + 18 L-Arginyl-tRNA(Arg) + 22 L-Asparaginyl-tRNA(Asn) + 9 L-Cysteinyl-tRNA(Cys) + 12 L-Glutaminyl-tRNA(Gln) + 52 Glycyl-tRNA(Gly) + 4 L-Histidyl-tRNA(His) + 51 L-Isoleucyl-tRNA(Ile) + 61 L-Leucyl-tRNA(Leu) + 30 L-Lysine-tRNA (Lys) + 14 L-Methionyl-tRNA (Met) + 36 L-Phenylalanyl-tRNA(Phe) + 22 L-Prolyl-tRNA(Pro) + 48 L-Seryl-tRNA(Ser) + 23 L-Threonyl-tRNA(Thr) + 15 L-Tryptophanyl-tRNA(Trp) + 50 L-Valyl-tRNA(Val) + 16 L-Aspartyl-tRNA(Asp) + 28 L-Glutamyl-tRNA(Glu) → 2342 H+ + 2342 Phosphate + 1171 ADP + 1171 GDP + 19 tRNA(Tyr) + 55 tRNA(Ala) + 18 tRNA(Arg) + 22 tRNA(Asn) + 9 tRNA(Cys) + 12 tRNA(Gln) + 52 tRNA(Gly) + 4 tRNA(His) + 51 tRNA(Ile) + 61 tRNA(Leu) + 30 tRNA(Lys) + 14 tRNA(Met) + 36 tRNA(Phe) + 22 tRNA(Pro) + 48 tRNA(Ser) + 23 tRNA(Thr) + 15 tRNA(Trp) + 50 tRNA(Val) + 16 tRNA(Asp) + 28 tRNA (Glu) + PAS_chr1-1_0030_peptide  (cytoplasm)

1296. PAS_chr1-1_0030_Post_translation_PSTA_sec_RAC_complex
   PAS_chr1-1_0030_peptide → PAS_chr1-1_0030_translocate_1  (cytoplasm)

1297. PAS_chr1-1_0030_Post_translation_PSTA_sec_Ssa1_Ydj1_Snl1_complex
   H2O + ATP + PAS_chr1-1_0030_translocate_1 → H+ + Phosphate + ADP + PAS_chr1-1_0030_translocate_2  (cytoplasm)

1298. PAS_chr1-1_0030_Post_translation_PSTA_sec_SEC61SEC63C_complex
   PAS_chr1-1_0030_translocate_2 → PAS_chr1-1_0030_translocate_3  (cytoplasm)

1299. r_PAS_chr1-1_0044_peptide_translation
   1338 H2O + 669 ATP + 669 GTP + 11 L-Tyrosyl-tRNA(Tyr) + 15 L-Alanyl-tRNA(Ala) + 14 L-Arginyl-tRNA(Arg) + 17 L-Asparaginyl-tRNA(Asn) + 3 L-Cysteinyl-tRNA(Cys) + 13 L-Glutaminyl-tRNA(Gln) + 14 Glycyl-tRNA(Gly) + 11 L-Histidyl-tRNA(His) + 25 L-Isoleucyl-tRNA(Ile) + 44 L-Leucyl-tRNA(Leu) + 19 L-Lysine-tRNA (Lys) + 8 L-Methionyl-tRNA (Met) + 20 L-Phenylalanyl-tRNA(Phe) + 9 L-Prolyl-tRNA(Pro) + 26 L-Seryl-tRNA(Ser) + 18 L-Threonyl-tRNA(Thr) + 6 L-Tryptophanyl-tRNA(Trp) + 21 L-Valyl-tRNA(Val) + 22 L-Aspartyl-tRNA(Asp) + 18 L-Glutamyl-tRNA(Glu) → 1338 H+ + 1338 Phosphate + 669 ADP + 669 GDP + 11 tRNA(Tyr) + 15 tRNA(Ala) + 14 tRNA(Arg) + 17 tRNA(Asn) + 3 tRNA(Cys) + 13 tRNA(Gln) + 14 tRNA(Gly) + 11 tRNA(His) + 25 tRNA(Ile) + 44 tRNA(Leu) + 19 tRNA(Lys) + 8 tRNA(Met) + 20 tRNA(Phe) + 9 tRNA(Pro) + 26 tRNA(Ser) + 18 tRNA(Thr) + 6 tRNA(Trp) + 21 tRNA(Val) + 22 tRNA(Asp) + 18 tRNA (Glu) + PAS_chr1-1_0044_peptide  (cytoplasm)

1300. PAS_chr1-1_0044 signal peptide recognition
   PAS_chr1-1_0044_peptide → PAS_chr1-1_0044_translocate_1  (cytoplasm)

1301. PAS_chr1-1_0044 signal peptide recognition
   PAS_chr1-1_0044_translocate_1 → PAS_chr1-1_0044_translocate_2  (cytoplasm)

1302. Biding of PAS_chr1-1_0044-SRPC-SRC to the translocator SEC61C SRCPC and SRC dissociation
   2 H2O + 2 GTP + PAS_chr1-1_0044_translocate_2 → H+ + 2 Phosphate + 2 GDP + PAS_chr1-1_0044_translocate_3  (cytoplasm)

1303. Biding of PAS_chr1-1_0044-SRPC-SRC to the translocator SEC61C alternative SRCPC and SRC dissociation
   2 H2O + 2 GTP + PAS_chr1-1_0044_translocate_2 → H+ + 2 Phosphate + 2 GDP + PAS_chr1-1_0044_translocate_3  (cytoplasm)

1304. r_PAS_chr1-1_0047_peptide_translation
   2166 H2O + 1083 ATP + 1083 GTP + 18 L-Tyrosyl-tRNA(Tyr) + 27 L-Alanyl-tRNA(Ala) + 27 L-Arginyl-tRNA(Arg) + 29 L-Asparaginyl-tRNA(Asn) + 3 L-Cysteinyl-tRNA(Cys) + 20 L-Glutaminyl-tRNA(Gln) + 24 Glycyl-tRNA(Gly) + 13 L-Histidyl-tRNA(His) + 40 L-Isoleucyl-tRNA(Ile) + 54 L-Leucyl-tRNA(Leu) + 40 L-Lysine-tRNA (Lys) + 11 L-Methionyl-tRNA (Met) + 33 L-Phenylalanyl-tRNA(Phe) + 27 L-Prolyl-tRNA(Pro) + 39 L-Seryl-tRNA(Ser) + 35 L-Threonyl-tRNA(Thr) + 3 L-Tryptophanyl-tRNA(Trp) + 29 L-Valyl-tRNA(Val) + 22 L-Aspartyl-tRNA(Asp) + 47 L-Glutamyl-tRNA(Glu) → 2166 H+ + 2166 Phosphate + 1083 ADP + 1083 GDP + 18 tRNA(Tyr) + 27 tRNA(Ala) + 27 tRNA(Arg) + 29 tRNA(Asn) + 3 tRNA(Cys) + 20 tRNA(Gln) + 24 tRNA(Gly) + 13 tRNA(His) + 40 tRNA(Ile) + 54 tRNA(Leu) + 40 tRNA(Lys) + 11 tRNA(Met) + 33 tRNA(Phe) + 27 tRNA(Pro) + 39 tRNA(Ser) + 35 tRNA(Thr) + 3 tRNA(Trp) + 29 tRNA(Val) + 22 tRNA(Asp) + 47 tRNA (Glu) + PAS_chr1-1_0047_peptide  (cytoplasm)

1305. r_PAS_chr1-1_0050_peptide_translation
   1898 H2O + 949 ATP + 949 GTP + 9 L-Tyrosyl-tRNA(Tyr) + 56 L-Alanyl-tRNA(Ala) + 17 L-Arginyl-tRNA(Arg) + 16 L-Asparaginyl-tRNA(Asn) + L-Cysteinyl-tRNA(Cys) + 13 L-Glutaminyl-tRNA(Gln) + 28 Glycyl-tRNA(Gly) + 4 L-Histidyl-tRNA(His) + 34 L-Isoleucyl-tRNA(Ile) + 35 L-Leucyl-tRNA(Leu) + 39 L-Lysine-tRNA (Lys) + 7 L-Methionyl-tRNA (Met) + 14 L-Phenylalanyl-tRNA(Phe) + 35 L-Prolyl-tRNA(Pro) + 44 L-Seryl-tRNA(Ser) + 30 L-Threonyl-tRNA(Thr) + 3 L-Tryptophanyl-tRNA(Trp) + 32 L-Valyl-tRNA(Val) + 21 L-Aspartyl-tRNA(Asp) + 36 L-Glutamyl-tRNA(Glu) → 1898 H+ + 1898 Phosphate + 949 ADP + 949 GDP + 9 tRNA(Tyr) + 56 tRNA(Ala) + 17 tRNA(Arg) + 16 tRNA(Asn) + tRNA(Cys) + 13 tRNA(Gln) + 28 tRNA(Gly) + 4 tRNA(His) + 34 tRNA(Ile) + 35 tRNA(Leu) + 39 tRNA(Lys) + 7 tRNA(Met) + 14 tRNA(Phe) + 35 tRNA(Pro) + 44 tRNA(Ser) + 30 tRNA(Thr) + 3 tRNA(Trp) + 32 tRNA(Val) + 21 tRNA(Asp) + 36 tRNA (Glu) + PAS_chr1-1_0050_peptide  (cytoplasm)

1306. r_PAS_chr1-1_0054_peptide_translation
   1546 H2O + 773 ATP + 773 GTP + 7 L-Tyrosyl-tRNA(Tyr) + 24 L-Alanyl-tRNA(Ala) + 22 L-Arginyl-tRNA(Arg) + 10 L-Asparaginyl-tRNA(Asn) + 4 L-Cysteinyl-tRNA(Cys) + 13 L-Glutaminyl-tRNA(Gln) + 26 Glycyl-tRNA(Gly) + 9 L-Histidyl-tRNA(His) + 32 L-Isoleucyl-tRNA(Ile) + 39 L-Leucyl-tRNA(Leu) + 34 L-Lysine-tRNA (Lys) + 16 L-Methionyl-tRNA (Met) + 8 L-Phenylalanyl-tRNA(Phe) + 18 L-Prolyl-tRNA(Pro) + 28 L-Seryl-tRNA(Ser) + 15 L-Threonyl-tRNA(Thr) + 29 L-Valyl-tRNA(Val) + 22 L-Aspartyl-tRNA(Asp) + 30 L-Glutamyl-tRNA(Glu) → 1546 H+ + 1546 Phosphate + 773 ADP + 773 GDP + 7 tRNA(Tyr) + 24 tRNA(Ala) + 22 tRNA(Arg) + 10 tRNA(Asn) + 4 tRNA(Cys) + 13 tRNA(Gln) + 26 tRNA(Gly) + 9 tRNA(His) + 32 tRNA(Ile) + 39 tRNA(Leu) + 34 tRNA(Lys) + 16 tRNA(Met) + 8 tRNA(Phe) + 18 tRNA(Pro) + 28 tRNA(Ser) + 15 tRNA(Thr) + 29 tRNA(Val) + 22 tRNA(Asp) + 30 tRNA (Glu) + PAS_chr1-1_0054_peptide  (cytoplasm)

1307. PAS_chr1-1_0054 folding into c
   PAS_chr1-1_0054_peptide → PAS_chr1-1_0054_folding  (cytoplasm)

1308. NTP1_no_4_fwd_complex_formation
   PAS_chr1-1_0054_folding → NTP1_no_4_fwd_complex  (cytoplasm)

1309. PAS_chr1-1_0054 Misfolding
   PAS_chr1-1_0054_folding → PAS_chr1-1_0054_misfolding  (cytoplasm)

1310. PAS_chr1-1_0054 Misfolding
   PAS_chr1-1_0054_misfolding → PAS_chr1-1_0054_subunit  (cytoplasm)

1311. r_PAS_chr1-1_0054_subunit_degradation
   500 H2O + 500 ATP + PAS_chr1-1_0054_subunit → 500 H+ + 500 Phosphate + 13 L-Glutamine + 30 L-Glutamate + 500 ADP + 16 L-Methionine + 28 L-Serine + 24 L-Alanine + 22 L-Aspartate + 26 Glycine + 10 L-Asparagine + 22 L-Arginine + 8 L-Phenylalanine + 34 L-Lysine + 7 L-Tyrosine + 15 L-Threonine + 4 L-Cysteine + 39 L-Leucine + 9 L-Histidine + 29 L-Valine + 18 L-Proline + 32 L-Isoleucine  (cytoplasm)

1312. Mach_proteasome_complex_formation
   PAS_chr1-3_0195_folding [cytoplasm] + PAS_chr1-1_0054_folding [cytoplasm] + PAS_chr1-1_0079_folding [cytoplasm] + PAS_chr1-1_0299_folding [cytoplasm] + PAS_chr3_0881_folding [cytoplasm] + PAS_chr4_0736_folding [cytoplasm] + PAS_chr4_0731_folding [cytoplasm] + PAS_chr4_0300_folding [cytoplasm] + PAS_chr4_0387_folding [cytoplasm] + PAS_chr2-1_0892_folding [cytoplasm] + PAS_chr2-2_0445_folding [nucleus] + PAS_chr3_0748_folding [cytoplasm] + PAS_chr2-1_0122_folding [cytoplasm] + PAS_chr2-2_0073_folding [cytoplasm] + PAS_chr1-4_0117_folding [cytoplasm] + PAS_chr4_0668_folding [cytoplasm] + PAS_chr4_0776_folding [cytoplasm] + PAS_chr1-4_0567_folding [cytoplasm] + PAS_chr4_0066_folding [cytoplasm] + PAS_chr2-1_0188_folding [cytoplasm] + PAS_chr4_0506_folding [cytoplasm] + PAS_chr3_0450_folding [cytoplasm] + PAS_chr3_1129_folding [nucleus] + PAS_chr2-1_0291_folding [cytoplasm] + PAS_chr3_0699_folding [cytoplasm] + PAS_chr3_1069_folding [cytoplasm] + PAS_chr4_0299_folding [nucleus] + PAS_chr3_0223_folding [cytoplasm] + PAS_chr2-2_0341_folding [cytoplasm] + PAS_c034_0038_folding [cytoplasm] + PAS_chr3_0457_folding [cytoplasm] + PAS_chr3_0898_folding [cytoplasm] + PAS_chr2-1_0656_folding [cytoplasm] + PAS_chr3_1083_folding [cytoplasm] + PAS_chr2-1_0597_folding [cytoplasm] + PAS_chr1-3_0258_folding [cytoplasm] + PAS_chr3_0117_folding [cytoplasm] + PAS_chr2-1_0164_folding [cytoplasm] + PAS_chr1-1_0363_folding [cytoplasm] + PAS_chr3_0710_folding [cytoplasm] + PAS_chr4_0761_folding [nucleus] + PAS_chr3_0776_folding [cytoplasm] → Mach_proteasome_complex [cytoplasm]

1313. r_PAS_chr1-1_0062_peptide_translation
   1010 H2O + 505 ATP + 505 GTP + 8 L-Tyrosyl-tRNA(Tyr) + 17 L-Alanyl-tRNA(Ala) + 19 L-Arginyl-tRNA(Arg) + 6 L-Asparaginyl-tRNA(Asn) + 4 L-Cysteinyl-tRNA(Cys) + 9 L-Glutaminyl-tRNA(Gln) + 13 Glycyl-tRNA(Gly) + 7 L-Histidyl-tRNA(His) + 12 L-Isoleucyl-tRNA(Ile) + 23 L-Leucyl-tRNA(Leu) + 18 L-Lysine-tRNA (Lys) + 10 L-Methionyl-tRNA (Met) + 9 L-Phenylalanyl-tRNA(Phe) + 14 L-Prolyl-tRNA(Pro) + 10 L-Seryl-tRNA(Ser) + 19 L-Threonyl-tRNA(Thr) + L-Tryptophanyl-tRNA(Trp) + 18 L-Valyl-tRNA(Val) + 13 L-Aspartyl-tRNA(Asp) + 22 L-Glutamyl-tRNA(Glu) → 1010 H+ + 1010 Phosphate + 505 ADP + 505 GDP + 8 tRNA(Tyr) + 17 tRNA(Ala) + 19 tRNA(Arg) + 6 tRNA(Asn) + 4 tRNA(Cys) + 9 tRNA(Gln) + 13 tRNA(Gly) + 7 tRNA(His) + 12 tRNA(Ile) + 23 tRNA(Leu) + 18 tRNA(Lys) + 10 tRNA(Met) + 9 tRNA(Phe) + 14 tRNA(Pro) + 10 tRNA(Ser) + 19 tRNA(Thr) + tRNA(Trp) + 18 tRNA(Val) + 13 tRNA(Asp) + 22 tRNA (Glu) + PAS_chr1-1_0062_peptide  (cytoplasm)

1314. PAS_chr1-1_0062 folding into c
   PAS_chr1-1_0062_peptide → PAS_chr1-1_0062_folding  (cytoplasm)

1315. GTP89H_no_1_fwd_complex_formation
   PAS_chr1-1_0062_folding → GTP89H_no_1_fwd_complex  (cytoplasm)

1316. OXPTPH_no_1_fwd_complex_formation
   PAS_chr1-1_0062_folding → OXPTPH_no_1_fwd_complex  (cytoplasm)

1317. FAPTPAH_no_1_fwd_complex_formation
   PAS_chr1-1_0062_folding → FAPTPAH_no_1_fwd_complex  (cytoplasm)

1318. 25DAPTPM_no_1_fwd_complex_formation
   PAS_chr1-1_0062_folding → 25DAPTPM_no_1_fwd_complex  (cytoplasm)

1319. PAS_chr1-1_0062 Misfolding
   PAS_chr1-1_0062_folding → PAS_chr1-1_0062_misfolding  (cytoplasm)

1320. PAS_chr1-1_0062 Misfolding
   PAS_chr1-1_0062_misfolding → PAS_chr1-1_0062_subunit  (cytoplasm)

1321. r_PAS_chr1-1_0062_subunit_degradation
   326 H2O + 326 ATP + PAS_chr1-1_0062_subunit → 326 H+ + 326 Phosphate + 9 L-Glutamine + 22 L-Glutamate + 326 ADP + 10 L-Methionine + 10 L-Serine + 17 L-Alanine + 13 L-Aspartate + 13 Glycine + 6 L-Asparagine + 19 L-Arginine + L-Tryptophan + 9 L-Phenylalanine + 18 L-Lysine + 8 L-Tyrosine + 19 L-Threonine + 4 L-Cysteine + 23 L-Leucine + 7 L-Histidine + 18 L-Valine + 14 L-Proline + 12 L-Isoleucine  (cytoplasm)

1322. r_PAS_chr1-1_0063_peptide_translation
   2734 H2O + 1367 ATP + 1367 GTP + 30 L-Tyrosyl-tRNA(Tyr) + 26 L-Alanyl-tRNA(Ala) + 23 L-Arginyl-tRNA(Arg) + 47 L-Asparaginyl-tRNA(Asn) + 8 L-Cysteinyl-tRNA(Cys) + 30 L-Glutaminyl-tRNA(Gln) + 40 Glycyl-tRNA(Gly) + 19 L-Histidyl-tRNA(His) + 38 L-Isoleucyl-tRNA(Ile) + 65 L-Leucyl-tRNA(Leu) + 44 L-Lysine-tRNA (Lys) + 17 L-Methionyl-tRNA (Met) + 41 L-Phenylalanyl-tRNA(Phe) + 25 L-Prolyl-tRNA(Pro) + 69 L-Seryl-tRNA(Ser) + 25 L-Threonyl-tRNA(Thr) + 10 L-Tryptophanyl-tRNA(Trp) + 38 L-Valyl-tRNA(Val) + 45 L-Aspartyl-tRNA(Asp) + 43 L-Glutamyl-tRNA(Glu) → 2734 H+ + 2734 Phosphate + 1367 ADP + 1367 GDP + 30 tRNA(Tyr) + 26 tRNA(Ala) + 23 tRNA(Arg) + 47 tRNA(Asn) + 8 tRNA(Cys) + 30 tRNA(Gln) + 40 tRNA(Gly) + 19 tRNA(His) + 38 tRNA(Ile) + 65 tRNA(Leu) + 44 tRNA(Lys) + 17 tRNA(Met) + 41 tRNA(Phe) + 25 tRNA(Pro) + 69 tRNA(Ser) + 25 tRNA(Thr) + 10 tRNA(Trp) + 38 tRNA(Val) + 45 tRNA(Asp) + 43 tRNA (Glu) + PAS_chr1-1_0063_peptide  (cytoplasm)

1323. PAS_chr1-1_0063_Post_translation_PSTA_sec_RAC_complex
   PAS_chr1-1_0063_peptide → PAS_chr1-1_0063_translocate_1  (cytoplasm)

1324. PAS_chr1-1_0063_Post_translation_PSTA_sec_Ssa1_Ydj1_Snl1_complex
   H2O + ATP + PAS_chr1-1_0063_translocate_1 → H+ + Phosphate + ADP + PAS_chr1-1_0063_translocate_2  (cytoplasm)

1325. PAS_chr1-1_0063_Post_translation_PSTA_sec_SEC61SEC63C_complex
   PAS_chr1-1_0063_translocate_2 → PAS_chr1-1_0063_translocate_3  (cytoplasm)

1326. r_PAS_chr1-1_0067_peptide_translation
   2126 H2O + 1063 ATP + 1063 GTP + 18 L-Tyrosyl-tRNA(Tyr) + 35 L-Alanyl-tRNA(Ala) + 21 L-Arginyl-tRNA(Arg) + 26 L-Asparaginyl-tRNA(Asn) + 5 L-Cysteinyl-tRNA(Cys) + 23 L-Glutaminyl-tRNA(Gln) + 32 Glycyl-tRNA(Gly) + 11 L-Histidyl-tRNA(His) + 31 L-Isoleucyl-tRNA(Ile) + 59 L-Leucyl-tRNA(Leu) + 35 L-Lysine-tRNA (Lys) + 6 L-Methionyl-tRNA (Met) + 17 L-Phenylalanyl-tRNA(Phe) + 22 L-Prolyl-tRNA(Pro) + 44 L-Seryl-tRNA(Ser) + 27 L-Threonyl-tRNA(Thr) + 4 L-Tryptophanyl-tRNA(Trp) + 45 L-Valyl-tRNA(Val) + 39 L-Aspartyl-tRNA(Asp) + 31 L-Glutamyl-tRNA(Glu) → 2126 H+ + 2126 Phosphate + 1063 ADP + 1063 GDP + 18 tRNA(Tyr) + 35 tRNA(Ala) + 21 tRNA(Arg) + 26 tRNA(Asn) + 5 tRNA(Cys) + 23 tRNA(Gln) + 32 tRNA(Gly) + 11 tRNA(His) + 31 tRNA(Ile) + 59 tRNA(Leu) + 35 tRNA(Lys) + 6 tRNA(Met) + 17 tRNA(Phe) + 22 tRNA(Pro) + 44 tRNA(Ser) + 27 tRNA(Thr) + 4 tRNA(Trp) + 45 tRNA(Val) + 39 tRNA(Asp) + 31 tRNA (Glu) + PAS_chr1-1_0067_peptide  (cytoplasm)

1327. PAS_chr1-1_0067 folding into c
   PAS_chr1-1_0067_peptide → PAS_chr1-1_0067_folding  (cytoplasm)

1328. ACGAMPM_no_1_fwd_complex_formation
   PAS_chr1-1_0067_folding → ACGAMPM_no_1_fwd_complex  (cytoplasm)

1329. ACGAMPM_no_1_rvs_complex_formation
   PAS_chr1-1_0067_folding → ACGAMPM_no_1_rvs_complex  (cytoplasm)

1330. PAS_chr1-1_0067 Misfolding
   PAS_chr1-1_0067_folding → PAS_chr1-1_0067_misfolding  (cytoplasm)

1331. PAS_chr1-1_0067 Misfolding
   PAS_chr1-1_0067_misfolding → PAS_chr1-1_0067_subunit  (cytoplasm)

1332. r_PAS_chr1-1_0067_subunit_degradation
   689 H2O + 689 ATP + PAS_chr1-1_0067_subunit → 689 H+ + 689 Phosphate + 23 L-Glutamine + 31 L-Glutamate + 689 ADP + 6 L-Methionine + 44 L-Serine + 35 L-Alanine + 39 L-Aspartate + 32 Glycine + 26 L-Asparagine + 21 L-Arginine + 4 L-Tryptophan + 17 L-Phenylalanine + 35 L-Lysine + 18 L-Tyrosine + 27 L-Threonine + 5 L-Cysteine + 59 L-Leucine + 11 L-Histidine + 45 L-Valine + 22 L-Proline + 31 L-Isoleucine  (cytoplasm)

1333. r_PAS_chr1-1_0069_peptide_translation
   2282 H2O + 1141 ATP + 1141 GTP + 25 L-Tyrosyl-tRNA(Tyr) + 27 L-Alanyl-tRNA(Ala) + 30 L-Arginyl-tRNA(Arg) + 35 L-Asparaginyl-tRNA(Asn) + 10 L-Cysteinyl-tRNA(Cys) + 14 L-Glutaminyl-tRNA(Gln) + 27 Glycyl-tRNA(Gly) + 13 L-Histidyl-tRNA(His) + 43 L-Isoleucyl-tRNA(Ile) + 69 L-Leucyl-tRNA(Leu) + 24 L-Lysine-tRNA (Lys) + 23 L-Methionyl-tRNA (Met) + 50 L-Phenylalanyl-tRNA(Phe) + 23 L-Prolyl-tRNA(Pro) + 34 L-Seryl-tRNA(Ser) + 28 L-Threonyl-tRNA(Thr) + 19 L-Tryptophanyl-tRNA(Trp) + 35 L-Valyl-tRNA(Val) + 24 L-Aspartyl-tRNA(Asp) + 17 L-Glutamyl-tRNA(Glu) → 2282 H+ + 2282 Phosphate + 1141 ADP + 1141 GDP + 25 tRNA(Tyr) + 27 tRNA(Ala) + 30 tRNA(Arg) + 35 tRNA(Asn) + 10 tRNA(Cys) + 14 tRNA(Gln) + 27 tRNA(Gly) + 13 tRNA(His) + 43 tRNA(Ile) + 69 tRNA(Leu) + 24 tRNA(Lys) + 23 tRNA(Met) + 50 tRNA(Phe) + 23 tRNA(Pro) + 34 tRNA(Ser) + 28 tRNA(Thr) + 19 tRNA(Trp) + 35 tRNA(Val) + 24 tRNA(Asp) + 17 tRNA (Glu) + PAS_chr1-1_0069_peptide  (cytoplasm)

1334. PAS_chr1-1_0069_Post_translation_PSTA_sec_RAC_complex
   PAS_chr1-1_0069_peptide → PAS_chr1-1_0069_translocate_1  (cytoplasm)

1335. PAS_chr1-1_0069_Post_translation_PSTA_sec_Ssa1_Ydj1_Snl1_complex
   H2O + ATP + PAS_chr1-1_0069_translocate_1 → H+ + Phosphate + ADP + PAS_chr1-1_0069_translocate_2  (cytoplasm)

1336. PAS_chr1-1_0069_Post_translation_PSTA_sec_SEC61SEC63C_complex
   PAS_chr1-1_0069_translocate_2 → PAS_chr1-1_0069_translocate_3  (cytoplasm)

1337. r_PAS_chr1-1_0072_peptide_translation
   1450 H2O + 725 ATP + 725 GTP + 14 L-Tyrosyl-tRNA(Tyr) + 35 L-Alanyl-tRNA(Ala) + 11 L-Arginyl-tRNA(Arg) + 20 L-Asparaginyl-tRNA(Asn) + 3 L-Cysteinyl-tRNA(Cys) + 12 L-Glutaminyl-tRNA(Gln) + 29 Glycyl-tRNA(Gly) + 11 L-Histidyl-tRNA(His) + 19 L-Isoleucyl-tRNA(Ile) + 29 L-Leucyl-tRNA(Leu) + 28 L-Lysine-tRNA (Lys) + 8 L-Methionyl-tRNA (Met) + 16 L-Phenylalanyl-tRNA(Phe) + 16 L-Prolyl-tRNA(Pro) + 22 L-Seryl-tRNA(Ser) + 15 L-Threonyl-tRNA(Thr) + 3 L-Tryptophanyl-tRNA(Trp) + 26 L-Valyl-tRNA(Val) + 21 L-Aspartyl-tRNA(Asp) + 24 L-Glutamyl-tRNA(Glu) → 1450 H+ + 1450 Phosphate + 725 ADP + 725 GDP + 14 tRNA(Tyr) + 35 tRNA(Ala) + 11 tRNA(Arg) + 20 tRNA(Asn) + 3 tRNA(Cys) + 12 tRNA(Gln) + 29 tRNA(Gly) + 11 tRNA(His) + 19 tRNA(Ile) + 29 tRNA(Leu) + 28 tRNA(Lys) + 8 tRNA(Met) + 16 tRNA(Phe) + 16 tRNA(Pro) + 22 tRNA(Ser) + 15 tRNA(Thr) + 3 tRNA(Trp) + 26 tRNA(Val) + 21 tRNA(Asp) + 24 tRNA (Glu) + PAS_chr1-1_0072_peptide  (cytoplasm)

1338. PAS_chr1-1_0072 folding into c
   PAS_chr1-1_0072_peptide → PAS_chr1-1_0072_folding  (cytoplasm)

1339. FBA2_no_1_fwd_complex_formation
   PAS_chr1-1_0072_folding → FBA2_no_1_fwd_complex  (cytoplasm)

1340. FBA2_no_1_rvs_complex_formation
   PAS_chr1-1_0072_folding → FBA2_no_1_rvs_complex  (cytoplasm)

1341. FBA3_no_1_fwd_complex_formation
   PAS_chr1-1_0072_folding → FBA3_no_1_fwd_complex  (cytoplasm)

1342. FBA3_no_1_rvs_complex_formation
   PAS_chr1-1_0072_folding → FBA3_no_1_rvs_complex  (cytoplasm)

1343. FBA_no_1_fwd_complex_formation
   PAS_chr1-1_0072_folding → FBA_no_1_fwd_complex  (cytoplasm)

1344. FBA_no_1_rvs_complex_formation
   PAS_chr1-1_0072_folding → FBA_no_1_rvs_complex  (cytoplasm)

1345. FBAx_no_1_fwd_complex_formation
   PAS_chr1-1_0072_folding → FBAx_no_1_fwd_complex  (cytoplasm)

1346. FBAx_no_1_rvs_complex_formation
   PAS_chr1-1_0072_folding → FBAx_no_1_rvs_complex  (cytoplasm)

1347. FBA3x_no_1_fwd_complex_formation
   PAS_chr1-1_0072_folding → FBA3x_no_1_fwd_complex  (cytoplasm)

1348. FBA3x_no_1_rvs_complex_formation
   PAS_chr1-1_0072_folding → FBA3x_no_1_rvs_complex  (cytoplasm)

1349. PAS_chr1-1_0072 Misfolding
   PAS_chr1-1_0072_folding → PAS_chr1-1_0072_misfolding  (cytoplasm)

1350. PAS_chr1-1_0072 Misfolding
   PAS_chr1-1_0072_misfolding → PAS_chr1-1_0072_subunit  (cytoplasm)

1351. r_PAS_chr1-1_0072_subunit_degradation
   469 H2O + 469 ATP + PAS_chr1-1_0072_subunit → 469 H+ + 469 Phosphate + 12 L-Glutamine + 24 L-Glutamate + 469 ADP + 8 L-Methionine + 22 L-Serine + 35 L-Alanine + 21 L-Aspartate + 29 Glycine + 20 L-Asparagine + 11 L-Arginine + 3 L-Tryptophan + 16 L-Phenylalanine + 28 L-Lysine + 14 L-Tyrosine + 15 L-Threonine + 3 L-Cysteine + 29 L-Leucine + 11 L-Histidine + 26 L-Valine + 16 L-Proline + 19 L-Isoleucine  (cytoplasm)

1352. r_PAS_chr1-1_0079_peptide_translation
   1674 H2O + 837 ATP + 837 GTP + 18 L-Tyrosyl-tRNA(Tyr) + 14 L-Alanyl-tRNA(Ala) + 10 L-Arginyl-tRNA(Arg) + 24 L-Asparaginyl-tRNA(Asn) + 5 L-Cysteinyl-tRNA(Cys) + 16 L-Glutaminyl-tRNA(Gln) + 13 Glycyl-tRNA(Gly) + 4 L-Histidyl-tRNA(His) + 34 L-Isoleucyl-tRNA(Ile) + 57 L-Leucyl-tRNA(Leu) + 34 L-Lysine-tRNA (Lys) + 8 L-Methionyl-tRNA (Met) + 19 L-Phenylalanyl-tRNA(Phe) + 6 L-Prolyl-tRNA(Pro) + 36 L-Seryl-tRNA(Ser) + 23 L-Threonyl-tRNA(Thr) + 7 L-Tryptophanyl-tRNA(Trp) + 20 L-Valyl-tRNA(Val) + 30 L-Aspartyl-tRNA(Asp) + 40 L-Glutamyl-tRNA(Glu) → 1674 H+ + 1674 Phosphate + 837 ADP + 837 GDP + 18 tRNA(Tyr) + 14 tRNA(Ala) + 10 tRNA(Arg) + 24 tRNA(Asn) + 5 tRNA(Cys) + 16 tRNA(Gln) + 13 tRNA(Gly) + 4 tRNA(His) + 34 tRNA(Ile) + 57 tRNA(Leu) + 34 tRNA(Lys) + 8 tRNA(Met) + 19 tRNA(Phe) + 6 tRNA(Pro) + 36 tRNA(Ser) + 23 tRNA(Thr) + 7 tRNA(Trp) + 20 tRNA(Val) + 30 tRNA(Asp) + 40 tRNA (Glu) + PAS_chr1-1_0079_peptide  (cytoplasm)

1353. PAS_chr1-1_0079 folding into c
   PAS_chr1-1_0079_peptide → PAS_chr1-1_0079_folding  (cytoplasm)

1354. NTP1_no_5_fwd_complex_formation
   PAS_chr1-1_0079_folding → NTP1_no_5_fwd_complex  (cytoplasm)

1355. PAS_chr1-1_0079 Misfolding
   PAS_chr1-1_0079_folding → PAS_chr1-1_0079_misfolding  (cytoplasm)

1356. PAS_chr1-1_0079 Misfolding
   PAS_chr1-1_0079_misfolding → PAS_chr1-1_0079_subunit  (cytoplasm)

1357. r_PAS_chr1-1_0079_subunit_degradation
   542 H2O + 542 ATP + PAS_chr1-1_0079_subunit → 542 H+ + 542 Phosphate + 16 L-Glutamine + 40 L-Glutamate + 542 ADP + 8 L-Methionine + 36 L-Serine + 14 L-Alanine + 30 L-Aspartate + 13 Glycine + 24 L-Asparagine + 10 L-Arginine + 7 L-Tryptophan + 19 L-Phenylalanine + 34 L-Lysine + 18 L-Tyrosine + 23 L-Threonine + 5 L-Cysteine + 57 L-Leucine + 4 L-Histidine + 20 L-Valine + 6 L-Proline + 34 L-Isoleucine  (cytoplasm)

1358. r_PAS_chr1-1_0081_peptide_translation
   1290 H2O + 645 ATP + 645 GTP + 12 L-Tyrosyl-tRNA(Tyr) + 23 L-Alanyl-tRNA(Ala) + 15 L-Arginyl-tRNA(Arg) + 15 L-Asparaginyl-tRNA(Asn) + 5 L-Cysteinyl-tRNA(Cys) + 18 L-Glutaminyl-tRNA(Gln) + 33 Glycyl-tRNA(Gly) + 7 L-Histidyl-tRNA(His) + 25 L-Isoleucyl-tRNA(Ile) + 30 L-Leucyl-tRNA(Leu) + 16 L-Lysine-tRNA (Lys) + 12 L-Methionyl-tRNA (Met) + 11 L-Phenylalanyl-tRNA(Phe) + 13 L-Prolyl-tRNA(Pro) + 22 L-Seryl-tRNA(Ser) + 18 L-Threonyl-tRNA(Thr) + 3 L-Tryptophanyl-tRNA(Trp) + 28 L-Valyl-tRNA(Val) + 4 L-Aspartyl-tRNA(Asp) + 12 L-Glutamyl-tRNA(Glu) → 1290 H+ + 1290 Phosphate + 645 ADP + 645 GDP + 12 tRNA(Tyr) + 23 tRNA(Ala) + 15 tRNA(Arg) + 15 tRNA(Asn) + 5 tRNA(Cys) + 18 tRNA(Gln) + 33 tRNA(Gly) + 7 tRNA(His) + 25 tRNA(Ile) + 30 tRNA(Leu) + 16 tRNA(Lys) + 12 tRNA(Met) + 11 tRNA(Phe) + 13 tRNA(Pro) + 22 tRNA(Ser) + 18 tRNA(Thr) + 3 tRNA(Trp) + 28 tRNA(Val) + 4 tRNA(Asp) + 12 tRNA (Glu) + PAS_chr1-1_0081_peptide  (cytoplasm)

1359. PAS_chr1-1_0081_Post_translation_PSTA_sec_RAC_complex
   PAS_chr1-1_0081_peptide → PAS_chr1-1_0081_translocate_1  (cytoplasm)

1360. PAS_chr1-1_0081_Post_translation_PSTA_sec_Ssa1_Ydj1_Snl1_complex
   H2O + ATP + PAS_chr1-1_0081_translocate_1 → H+ + Phosphate + ADP + PAS_chr1-1_0081_translocate_2  (cytoplasm)

1361. PAS_chr1-1_0081_Post_translation_PSTA_sec_SEC61SEC63C_complex
   PAS_chr1-1_0081_translocate_2 → PAS_chr1-1_0081_translocate_3  (cytoplasm)

1362. r_PAS_chr1-1_0103_peptide_translation
   1226 H2O + 613 ATP + 613 GTP + 11 L-Tyrosyl-tRNA(Tyr) + 16 L-Alanyl-tRNA(Ala) + 11 L-Arginyl-tRNA(Arg) + 9 L-Asparaginyl-tRNA(Asn) + 6 L-Cysteinyl-tRNA(Cys) + 16 L-Glutaminyl-tRNA(Gln) + 18 Glycyl-tRNA(Gly) + 9 L-Histidyl-tRNA(His) + 23 L-Isoleucyl-tRNA(Ile) + 23 L-Leucyl-tRNA(Leu) + 13 L-Lysine-tRNA (Lys) + 5 L-Methionyl-tRNA (Met) + 17 L-Phenylalanyl-tRNA(Phe) + 24 L-Prolyl-tRNA(Pro) + 24 L-Seryl-tRNA(Ser) + 22 L-Threonyl-tRNA(Thr) + 10 L-Tryptophanyl-tRNA(Trp) + 13 L-Valyl-tRNA(Val) + 21 L-Aspartyl-tRNA(Asp) + 15 L-Glutamyl-tRNA(Glu) → 1226 H+ + 1226 Phosphate + 613 ADP + 613 GDP + 11 tRNA(Tyr) + 16 tRNA(Ala) + 11 tRNA(Arg) + 9 tRNA(Asn) + 6 tRNA(Cys) + 16 tRNA(Gln) + 18 tRNA(Gly) + 9 tRNA(His) + 23 tRNA(Ile) + 23 tRNA(Leu) + 13 tRNA(Lys) + 5 tRNA(Met) + 17 tRNA(Phe) + 24 tRNA(Pro) + 24 tRNA(Ser) + 22 tRNA(Thr) + 10 tRNA(Trp) + 13 tRNA(Val) + 21 tRNA(Asp) + 15 tRNA (Glu) + PAS_chr1-1_0103_peptide  (cytoplasm)

1363. PAS_chr1-1_0103 signal peptide recognition
   PAS_chr1-1_0103_peptide → PAS_chr1-1_0103_translocate_1  (cytoplasm)

1364. PAS_chr1-1_0103 signal peptide recognition
   PAS_chr1-1_0103_translocate_1 → PAS_chr1-1_0103_translocate_2  (cytoplasm)

1365. Biding of PAS_chr1-1_0103-SRPC-SRC to the translocator SEC61C SRCPC and SRC dissociation
   2 H2O + 2 GTP + PAS_chr1-1_0103_translocate_2 → H+ + 2 Phosphate + 2 GDP + PAS_chr1-1_0103_translocate_3  (cytoplasm)

1366. Biding of PAS_chr1-1_0103-SRPC-SRC to the translocator SEC61C alternative SRCPC and SRC dissociation
   2 H2O + 2 GTP + PAS_chr1-1_0103_translocate_2 → H+ + 2 Phosphate + 2 GDP + PAS_chr1-1_0103_translocate_3  (cytoplasm)

1367. r_PAS_chr1-1_0107_peptide_translation
   1834 H2O + 917 ATP + 917 GTP + 17 L-Tyrosyl-tRNA(Tyr) + 40 L-Alanyl-tRNA(Ala) + 14 L-Arginyl-tRNA(Arg) + 21 L-Asparaginyl-tRNA(Asn) + 5 L-Cysteinyl-tRNA(Cys) + 18 L-Glutaminyl-tRNA(Gln) + 52 Glycyl-tRNA(Gly) + 4 L-Histidyl-tRNA(His) + 29 L-Isoleucyl-tRNA(Ile) + 30 L-Leucyl-tRNA(Leu) + 33 L-Lysine-tRNA (Lys) + 8 L-Methionyl-tRNA (Met) + 20 L-Phenylalanyl-tRNA(Phe) + 16 L-Prolyl-tRNA(Pro) + 36 L-Seryl-tRNA(Ser) + 18 L-Threonyl-tRNA(Thr) + 6 L-Tryptophanyl-tRNA(Trp) + 38 L-Valyl-tRNA(Val) + 18 L-Aspartyl-tRNA(Asp) + 35 L-Glutamyl-tRNA(Glu) → 1834 H+ + 1834 Phosphate + 917 ADP + 917 GDP + 17 tRNA(Tyr) + 40 tRNA(Ala) + 14 tRNA(Arg) + 21 tRNA(Asn) + 5 tRNA(Cys) + 18 tRNA(Gln) + 52 tRNA(Gly) + 4 tRNA(His) + 29 tRNA(Ile) + 30 tRNA(Leu) + 33 tRNA(Lys) + 8 tRNA(Met) + 20 tRNA(Phe) + 16 tRNA(Pro) + 36 tRNA(Ser) + 18 tRNA(Thr) + 6 tRNA(Trp) + 38 tRNA(Val) + 18 tRNA(Asp) + 35 tRNA (Glu) + PAS_chr1-1_0107_peptide  (cytoplasm)

1368. PAS_chr1-1_0107 folding into c
   PAS_chr1-1_0107_peptide → PAS_chr1-1_0107_folding  (cytoplasm)

1369. GLUDyi_no_1_fwd_complex_formation
   PAS_chr1-1_0107_folding → GLUDyi_no_1_fwd_complex  (cytoplasm)

1370. PAS_chr1-1_0107 Misfolding
   PAS_chr1-1_0107_folding → PAS_chr1-1_0107_misfolding  (cytoplasm)

1371. PAS_chr1-1_0107 Misfolding
   PAS_chr1-1_0107_misfolding → PAS_chr1-1_0107_subunit  (cytoplasm)

1372. r_PAS_chr1-1_0107_subunit_degradation
   594 H2O + 594 ATP + PAS_chr1-1_0107_subunit → 594 H+ + 594 Phosphate + 18 L-Glutamine + 35 L-Glutamate + 594 ADP + 8 L-Methionine + 36 L-Serine + 40 L-Alanine + 18 L-Aspartate + 52 Glycine + 21 L-Asparagine + 14 L-Arginine + 6 L-Tryptophan + 20 L-Phenylalanine + 33 L-Lysine + 17 L-Tyrosine + 18 L-Threonine + 5 L-Cysteine + 30 L-Leucine + 4 L-Histidine + 38 L-Valine + 16 L-Proline + 29 L-Isoleucine  (cytoplasm)

1373. r_PAS_chr1-1_0111_peptide_translation
   2850 H2O + 1425 ATP + 1425 GTP + 29 L-Tyrosyl-tRNA(Tyr) + 53 L-Alanyl-tRNA(Ala) + 36 L-Arginyl-tRNA(Arg) + 28 L-Asparaginyl-tRNA(Asn) + 9 L-Cysteinyl-tRNA(Cys) + 26 L-Glutaminyl-tRNA(Gln) + 47 Glycyl-tRNA(Gly) + 21 L-Histidyl-tRNA(His) + 33 L-Isoleucyl-tRNA(Ile) + 74 L-Leucyl-tRNA(Leu) + 41 L-Lysine-tRNA (Lys) + 8 L-Methionyl-tRNA (Met) + 22 L-Phenylalanyl-tRNA(Phe) + 30 L-Prolyl-tRNA(Pro) + 52 L-Seryl-tRNA(Ser) + 48 L-Threonyl-tRNA(Thr) + 10 L-Tryptophanyl-tRNA(Trp) + 60 L-Valyl-tRNA(Val) + 38 L-Aspartyl-tRNA(Asp) + 47 L-Glutamyl-tRNA(Glu) → 2850 H+ + 2850 Phosphate + 1425 ADP + 1425 GDP + 29 tRNA(Tyr) + 53 tRNA(Ala) + 36 tRNA(Arg) + 28 tRNA(Asn) + 9 tRNA(Cys) + 26 tRNA(Gln) + 47 tRNA(Gly) + 21 tRNA(His) + 33 tRNA(Ile) + 74 tRNA(Leu) + 41 tRNA(Lys) + 8 tRNA(Met) + 22 tRNA(Phe) + 30 tRNA(Pro) + 52 tRNA(Ser) + 48 tRNA(Thr) + 10 tRNA(Trp) + 60 tRNA(Val) + 38 tRNA(Asp) + 47 tRNA (Glu) + PAS_chr1-1_0111_peptide  (cytoplasm)

1374. PAS_chr1-1_0111 folding into c
   PAS_chr1-1_0111_peptide → PAS_chr1-1_0111_folding  (cytoplasm)

1375. AMPTASECG_no_4_fwd_complex_formation
   PAS_chr1-1_0111_folding → AMPTASECG_no_4_fwd_complex  (cytoplasm)

1376. PAS_chr1-1_0111 Misfolding
   PAS_chr1-1_0111_folding → PAS_chr1-1_0111_misfolding  (cytoplasm)

1377. PAS_chr1-1_0111 Misfolding
   PAS_chr1-1_0111_misfolding → PAS_chr1-1_0111_subunit  (cytoplasm)

1378. r_PAS_chr1-1_0111_subunit_degradation
   924 H2O + 924 ATP + PAS_chr1-1_0111_subunit → 924 H+ + 924 Phosphate + 26 L-Glutamine + 47 L-Glutamate + 924 ADP + 8 L-Methionine + 52 L-Serine + 53 L-Alanine + 38 L-Aspartate + 47 Glycine + 28 L-Asparagine + 36 L-Arginine + 10 L-Tryptophan + 22 L-Phenylalanine + 41 L-Lysine + 29 L-Tyrosine + 48 L-Threonine + 9 L-Cysteine + 74 L-Leucine + 21 L-Histidine + 60 L-Valine + 30 L-Proline + 33 L-Isoleucine  (cytoplasm)

1379. r_PAS_chr1-1_0114_peptide_translation
   1478 H2O + 739 ATP + 739 GTP + 12 L-Tyrosyl-tRNA(Tyr) + 21 L-Alanyl-tRNA(Ala) + 12 L-Arginyl-tRNA(Arg) + 17 L-Asparaginyl-tRNA(Asn) + 8 L-Cysteinyl-tRNA(Cys) + 8 L-Glutaminyl-tRNA(Gln) + 28 Glycyl-tRNA(Gly) + 7 L-Histidyl-tRNA(His) + 27 L-Isoleucyl-tRNA(Ile) + 36 L-Leucyl-tRNA(Leu) + 31 L-Lysine-tRNA (Lys) + 7 L-Methionyl-tRNA (Met) + 16 L-Phenylalanyl-tRNA(Phe) + 7 L-Prolyl-tRNA(Pro) + 26 L-Seryl-tRNA(Ser) + 16 L-Threonyl-tRNA(Thr) + 5 L-Tryptophanyl-tRNA(Trp) + 33 L-Valyl-tRNA(Val) + 30 L-Aspartyl-tRNA(Asp) + 22 L-Glutamyl-tRNA(Glu) → 1478 H+ + 1478 Phosphate + 739 ADP + 739 GDP + 12 tRNA(Tyr) + 21 tRNA(Ala) + 12 tRNA(Arg) + 17 tRNA(Asn) + 8 tRNA(Cys) + 8 tRNA(Gln) + 28 tRNA(Gly) + 7 tRNA(His) + 27 tRNA(Ile) + 36 tRNA(Leu) + 31 tRNA(Lys) + 7 tRNA(Met) + 16 tRNA(Phe) + 7 tRNA(Pro) + 26 tRNA(Ser) + 16 tRNA(Thr) + 5 tRNA(Trp) + 33 tRNA(Val) + 30 tRNA(Asp) + 22 tRNA (Glu) + PAS_chr1-1_0114_peptide  (cytoplasm)

1380. PAS_chr1-1_0114 folding into c
   PAS_chr1-1_0114_peptide → PAS_chr1-1_0114_folding  (cytoplasm)

1381. NTP1_no_6_fwd_complex_formation
   PAS_chr1-1_0114_folding → NTP1_no_6_fwd_complex  (cytoplasm)

1382. PAS_chr1-1_0114 Misfolding
   PAS_chr1-1_0114_folding → PAS_chr1-1_0114_misfolding  (cytoplasm)

1383. PAS_chr1-1_0114 Misfolding
   PAS_chr1-1_0114_misfolding → PAS_chr1-1_0114_subunit  (cytoplasm)

1384. r_PAS_chr1-1_0114_subunit_degradation
   478 H2O + 478 ATP + PAS_chr1-1_0114_subunit → 478 H+ + 478 Phosphate + 8 L-Glutamine + 22 L-Glutamate + 478 ADP + 7 L-Methionine + 26 L-Serine + 21 L-Alanine + 30 L-Aspartate + 28 Glycine + 17 L-Asparagine + 12 L-Arginine + 5 L-Tryptophan + 16 L-Phenylalanine + 31 L-Lysine + 12 L-Tyrosine + 16 L-Threonine + 8 L-Cysteine + 36 L-Leucine + 7 L-Histidine + 33 L-Valine + 7 L-Proline + 27 L-Isoleucine  (cytoplasm)

1385. r_PAS_chr1-1_0117_peptide_translation
   4890 H2O + 2445 ATP + 2445 GTP + 12 L-Tyrosyl-tRNA(Tyr) + 97 L-Alanyl-tRNA(Ala) + 60 L-Arginyl-tRNA(Arg) + 40 L-Asparaginyl-tRNA(Asn) + 14 L-Cysteinyl-tRNA(Cys) + 35 L-Glutaminyl-tRNA(Gln) + 75 Glycyl-tRNA(Gly) + 23 L-Histidyl-tRNA(His) + 87 L-Isoleucyl-tRNA(Ile) + 133 L-Leucyl-tRNA(Leu) + 62 L-Lysine-tRNA (Lys) + 22 L-Methionyl-tRNA (Met) + 57 L-Phenylalanyl-tRNA(Phe) + 48 L-Prolyl-tRNA(Pro) + 111 L-Seryl-tRNA(Ser) + 81 L-Threonyl-tRNA(Thr) + 18 L-Tryptophanyl-tRNA(Trp) + 103 L-Valyl-tRNA(Val) + 80 L-Aspartyl-tRNA(Asp) + 64 L-Glutamyl-tRNA(Glu) → 4890 H+ + 4890 Phosphate + 2445 ADP + 2445 GDP + 12 tRNA(Tyr) + 97 tRNA(Ala) + 60 tRNA(Arg) + 40 tRNA(Asn) + 14 tRNA(Cys) + 35 tRNA(Gln) + 75 tRNA(Gly) + 23 tRNA(His) + 87 tRNA(Ile) + 133 tRNA(Leu) + 62 tRNA(Lys) + 22 tRNA(Met) + 57 tRNA(Phe) + 48 tRNA(Pro) + 111 tRNA(Ser) + 81 tRNA(Thr) + 18 tRNA(Trp) + 103 tRNA(Val) + 80 tRNA(Asp) + 64 tRNA (Glu) + PAS_chr1-1_0117_peptide  (cytoplasm)

1386. PAS_chr1-1_0117_Post_translation_PSTA_sec_RAC_complex
   PAS_chr1-1_0117_peptide → PAS_chr1-1_0117_translocate_1  (cytoplasm)

1387. PAS_chr1-1_0117_Post_translation_PSTA_sec_Ssa1_Ydj1_Snl1_complex
   H2O + ATP + PAS_chr1-1_0117_translocate_1 → H+ + Phosphate + ADP + PAS_chr1-1_0117_translocate_2  (cytoplasm)

1388. PAS_chr1-1_0117_Post_translation_PSTA_sec_SEC61SEC63C_complex
   PAS_chr1-1_0117_translocate_2 → PAS_chr1-1_0117_translocate_3  (cytoplasm)

1389. r_PAS_chr1-1_0124_peptide_translation
   374 H2O + 187 ATP + 187 GTP + 5 L-Tyrosyl-tRNA(Tyr) + 4 L-Alanyl-tRNA(Ala) + 6 L-Arginyl-tRNA(Arg) + 7 L-Asparaginyl-tRNA(Asn) + 3 L-Cysteinyl-tRNA(Cys) + 5 L-Glutaminyl-tRNA(Gln) + 3 Glycyl-tRNA(Gly) + 4 L-Histidyl-tRNA(His) + 4 L-Isoleucyl-tRNA(Ile) + 8 L-Leucyl-tRNA(Leu) + 6 L-Lysine-tRNA (Lys) + 3 L-Methionyl-tRNA (Met) + 2 L-Phenylalanyl-tRNA(Phe) + 4 L-Prolyl-tRNA(Pro) + 8 L-Seryl-tRNA(Ser) + L-Threonyl-tRNA(Thr) + L-Tryptophanyl-tRNA(Trp) + 5 L-Valyl-tRNA(Val) + 8 L-Aspartyl-tRNA(Asp) + 6 L-Glutamyl-tRNA(Glu) → 374 H+ + 374 Phosphate + 187 ADP + 187 GDP + 5 tRNA(Tyr) + 4 tRNA(Ala) + 6 tRNA(Arg) + 7 tRNA(Asn) + 3 tRNA(Cys) + 5 tRNA(Gln) + 3 tRNA(Gly) + 4 tRNA(His) + 4 tRNA(Ile) + 8 tRNA(Leu) + 6 tRNA(Lys) + 3 tRNA(Met) + 2 tRNA(Phe) + 4 tRNA(Pro) + 8 tRNA(Ser) + tRNA(Thr) + tRNA(Trp) + 5 tRNA(Val) + 8 tRNA(Asp) + 6 tRNA (Glu) + PAS_chr1-1_0124_peptide  (cytoplasm)

1390. r_PAS_chr1-1_0127_peptide_translation
   1558 H2O + 779 ATP + 779 GTP + 18 L-Tyrosyl-tRNA(Tyr) + 29 L-Alanyl-tRNA(Ala) + 8 L-Arginyl-tRNA(Arg) + 11 L-Asparaginyl-tRNA(Asn) + 2 L-Cysteinyl-tRNA(Cys) + 6 L-Glutaminyl-tRNA(Gln) + 33 Glycyl-tRNA(Gly) + 12 L-Histidyl-tRNA(His) + 23 L-Isoleucyl-tRNA(Ile) + 43 L-Leucyl-tRNA(Leu) + 23 L-Lysine-tRNA (Lys) + 7 L-Methionyl-tRNA (Met) + 14 L-Phenylalanyl-tRNA(Phe) + 13 L-Prolyl-tRNA(Pro) + 34 L-Seryl-tRNA(Ser) + 21 L-Threonyl-tRNA(Thr) + 4 L-Tryptophanyl-tRNA(Trp) + 37 L-Valyl-tRNA(Val) + 25 L-Aspartyl-tRNA(Asp) + 26 L-Glutamyl-tRNA(Glu) → 1558 H+ + 1558 Phosphate + 779 ADP + 779 GDP + 18 tRNA(Tyr) + 29 tRNA(Ala) + 8 tRNA(Arg) + 11 tRNA(Asn) + 2 tRNA(Cys) + 6 tRNA(Gln) + 33 tRNA(Gly) + 12 tRNA(His) + 23 tRNA(Ile) + 43 tRNA(Leu) + 23 tRNA(Lys) + 7 tRNA(Met) + 14 tRNA(Phe) + 13 tRNA(Pro) + 34 tRNA(Ser) + 21 tRNA(Thr) + 4 tRNA(Trp) + 37 tRNA(Val) + 25 tRNA(Asp) + 26 tRNA (Glu) + PAS_chr1-1_0127_peptide  (cytoplasm)

1391. PAS_chr1-1_0127 signal peptide recognition
   PAS_chr1-1_0127_peptide → PAS_chr1-1_0127_translocate_1  (cytoplasm)

1392. PAS_chr1-1_0127 signal peptide recognition
   PAS_chr1-1_0127_translocate_1 → PAS_chr1-1_0127_translocate_2  (cytoplasm)